Gut microbiome atlas model msp_0856: Reactions with no subsystem (part 1 of 2)
Organism: [Clostridium] sp. 28 17 & CAG:470 (metagenomic species pangenome msp_0856)
409 reactions.

reaction | equation | compartment | EC | gene rule | PMID
rxn00106: Triphosphate phosphohydrolase | Phosphate + PPi => H2O + Triphosphate | cytosol | 3.6.1.25, 3.6.1.1 | - | -
rxn10052: adenylate kinase (Inorganic triphosphate) | AMP + H+ + Triphosphate <=> ADP + PPi | cytosol | 2.7.4.3 | - | -
rxn00137: Adenosine 3',5'-bisphosphate 3'(2')-phosphohydrolase | H2O + Adenosine 3-5-bisphosphate => Phosphate + AMP + H+ | cytosol | 3.1.3.7 | - | -
rxn00559: D-Mannose-6-phosphate ketol-isomerase | D-mannose-6-phosphate <=> D-fructose-6-phosphate | cytosol | 5.3.1.8 | - | -
rxn00551: Pyrophosphate:D-fructose-6-phosphate 1-phosphotransferase | PPi + D-fructose-6-phosphate => Phosphate + H+ + D-fructose-1,6-bisphosphate | cytosol | 2.7.1.90 | - | -
rxn00554: CTP:D-fructose-6-phosphate 1-phosphotransferase | CTP + D-fructose-6-phosphate => CDP + D-fructose-1,6-bisphosphate | cytosol | 2.7.1.11 | - | -
rxn00411: CTP:pyruvate O2-phosphotransferase | Phosphoenolpyruvate + CDP => Pyruvate + CTP | cytosol | 2.7.1.40 | - | -
rxn02185: 2-Acetolactate pyruvate-lyase (carboxylating) | TPP + ALCTT <=> Pyruvate + 2-Hydroxyethyl-ThPP | cytosol | 2.2.1.6 | - | -
rxn05938 | CoA + Pyruvate + Oxidizedferredoxin => CO2 + Acetyl-CoA + H+ + Reducedferredoxin | cytosol | 1.2.7.1 | - | -
rxn02199: Acetyl-CoA:chloramphenicol O3-acetyltransferase | Acetyl-CoA + Chloramphenicol => CoA + Chloramphenicol 3-acetate | cytosol | 2.3.1.28 | - | -
rxn02740: (E)-Glutaconate CoA-transferase | Acetyl-CoA + Glutaconic acid <=> Acetate + Glutaconyl-1-CoA | cytosol | 2.8.3.12 | - | -
rxn06673: Acetyl-CoA:carbon-dioxide ligase (ADP-forming) | Acetyl-CoA + Carboxybiotin-carboxyl-carrier protein => Malonyl-CoA + Holo-[carboxylase] | cytosol | 6.4.1.2 | - | -
Biomass_Bacteria | 54.613 H2O + 59.98 ATP + 0.001787 NAD + 4.5e-05 NADH + 0.000335 NADPH + 0.000112 NADP + 0.000168 CoA + 0.01128 NH3 + 0.000223 FAD + 0.000223 Pyridoxal phosphate + 0.000223 S-Adenosyl-L-methionine + 0.000279 Acetyl-CoA + 0.2557 L-Glutamate + 0.000223 Heme + 0.003008 Mn2+ + 0.5953 Glycine + 0.003008 Zn2+ + 0.4991 L-Alanine + 0.2091 GTP + 0.3334 L-Lysine + 0.2342 L-Aspartate + 0.000223 GSH + 0.00376 Sulfate + 0.2874 L-Arginine + 0.1298 CTP + 0.2557 L-Glutamine + 0.2097 L-Serine + 0.000223 TPP + 0.003008 Cu2+ + 0.1493 L-Methionine + 0.1401 UTP + 0.004512 Ca2+ + 0.05523 L-Tryptophan + 0.18 L-Phenylalanine + 0.134 L-Tyrosine + 3.1e-05 Malonyl-CoA + 9.8e-05 Succinyl-CoA + 0.08899 L-Cysteine + 0.000223 Tetrahydrofolate + 0.004512 Cl- + 0.4378 L-Leucine + 0.02481 dATP + 0.03327 Putrescine + 0.0921 L-Histidine + 0.000223 5-10-Methylenetetrahydrofolate + 0.2148 L-Proline + 0.2342 L-Asparagine + 0.003008 Co2+ + 0.4119 L-Valine + 0.2465 L-Threonine + 0.000223 10-Formyltetrahydrofolate + 0.000223 Chorismate + 0.000223 Riboflavin + 0.02561 dGTP + 0.007519 Mg + 0.006744 Spermidine + 0.2823 L-Isoleucine + 0.000223 5-Methyltetrahydrofolate + 0.02561 dCTP + 0.02481 TTP + 0.000223 Siroheme + 5.5e-05 Bactoprenyl diphosphate + 0.006767 Fe2+ + 0.006767 fe3 + 0.001345 two linked disacharide tripeptide murein units (uncrosslinked, middle of chain) + 0.000605 two disacharide linked murein units, tripeptide crosslinked tetrapeptide (A2pm->D-ala) (middle of chain) + 0.005381 two linked disacharide tetrapeptide murein units (uncrosslinked, middle of chain) + 0.005448 two disacharide linked murein units, tetrapeptide corsslinked tetrapeptide (A2pm->D-ala) (middle of chain) + 0.000673 three disacharide linked murein units (tetrapeptide crosslinked tetrapeptide (A2pm->D-ala) & tetrapeptide corsslinked tetrapeptide (A2pm->D-ala)) (middle of chain) => 59.81 ADP + 58.8062 Phosphate + 0.7498 PPi + 59.81 H+ + Biomass | cytosol | - | - | -
rxn06672: biotin-carboxyl-carrier-protein:carbon-dioxide ligase (ADP-forming) | ATP + H2CO3 + Holo-[carboxylase] <=> ADP + Phosphate + H+ + Carboxybiotin-carboxyl-carrier protein | cytosol | 6.3.4.14 | - | -
rxn06699: Acetyl-CoA:heparan-alpha-D-glucosaminide N-acetyltransferase | Acetyl-CoA + Heparan sulfate alpha-D-glucosaminide <=> CoA + Heparan sulfate N-acetyl-alpha-D-glucosaminide | cytosol | 2.3.1.78 | - | -
rxn11984: Acetyl-CoA:histone acetyltransferase | Acetyl-CoA + Histone-L-lysine => CoA + Acetylhistone | cytosol | 2.3.1.48 | - | -
rxn14279: acetyl-CoA:phosphinothricin N-acetyltransferase | Acetyl-CoA + Phosphinothricin <=> CoA + N-Acetylphinothricin | cytosol | 2.3.1.183 | - | -
rxn05760: L-Glutamate:ferredoxin oxidoreductase (transaminating) | 2 L-Glutamate + Oxidizedferredoxin <=> 2-Oxoglutarate + L-Glutamine + 2 H+ + Reducedferredoxin | cytosol | 1.4.7.1 | - | -
rxn02339: 4-Hydroxy-L-glutamate:2-oxoglutarate aminotransferase | 2-Oxoglutarate + 4-Hydroxy-L-glutamate <=> L-Glutamate + 4-Hydroxy-2-oxoglutarate | cytosol | 2.6.1.23, 2.6.1.1 | - | -
rxn01210: 10-Formyltetrahydrofolate:L-glutamate ligase (ADP-forming) | ATP + L-Glutamate + 10-Formyltetrahydrofolate => ADP + Phosphate + H+ + 10-Formyl-THF-L-glutamate | cytosol | 6.3.2.12, 6.3.2.17 | - | -
rxn06882: 10-Formyltetrahydrofolyl L-glutamate:L-glutamate gamma-ligase | ATP + L-Glutamate + 10-Formyl-THF-L-glutamate => ADP + Phosphate + H+ + 10-Formyl-THF-polyglutamate | cytosol | 6.3.2.17 | - | -
rxn02236: Aromatic-amino-acid:2-oxoglutarate aminotransferase | L-Glutamate + Aromatic oxo acid => 2-Oxoglutarate + 3 H+ + Aromatic amino acid | cytosol | 2.6.1.57 | - | -
rxn05939: 2-oxoglutarate synthase (rev) | CO2 + H+ + Succinyl-CoA + Reducedferredoxin <=> CoA + 2-Oxoglutarate + Oxidizedferredoxin | cytosol | 1.2.7.3 | - | -
rxn05940: 2-oxobutanoate:ferredoxin 2-oxidoreductase (CoA-propionylating) | CoA + 2-Oxobutyrate + Oxidizedferredoxin <=> CO2 + H+ + Propionyl-CoA + Reducedferredoxin | cytosol | 1.2.7.1, 1.2.7.2 | - | -
rxn06200: Phosphoenolpyruvate:protein-L-histidine N-pros-phosphotransferase | Pyruvate + H+ + Protein N-pros-phosphohistidine => Phosphoenolpyruvate + Protein histidine | cytosol | 2.7.3.9 | - | -
rxn00460: UTP:pyruvate O2-phosphotransferase | UDP + Phosphoenolpyruvate => Pyruvate + UTP | cytosol | 2.7.1.40 | - | -
rxn10951: PDH2 | CoA + Pyruvate + FMN + H+ => CO2 + Acetyl-CoA + FMNH2 | cytosol | 1.2.7.1 | - | -
rxn11007: TMDSf | 5-10-Methylenetetrahydrofolate + dUMP + FMNH2 <=> FMN + Tetrahydrofolate + dTMP | cytosol | 2.1.1.45 | - | -
rxn00685: 5,6,7,8-Tetrahydrofolate:NAD+ oxidoreductase | NAD + Tetrahydrofolate => NADH + 3 H+ + Folate | cytosol | 1.5.1.3 | - | -
rxn00687: 5,6,7,8-Tetrahydrofolate:NADP+ oxidoreductase | NADP + Tetrahydrofolate => NADPH + 3 H+ + Folate | cytosol | 1.5.1.3 | - | -
rxn13147: Hypothetical enzyme | H2O + Pyruvate + Glyceraldehyde3-phosphate => Phosphate + CO2 + 1-Deoxy-D-xylulose | cytosol | - | - | -
rxn10816: thiazole synthesis from xylulose | L-Tyrosine + L-Cysteine + 1-Deoxy-D-xylulose => H2O + CO2 + NH3 + Pyruvate + 2 H+ + 4-Methyl-5--2-hydroxyethyl-thiazole + 4-Hydroxy-benzylalcohol | cytosol | - | - | -
rxn90004 | Pyruvate + dCTP <=> Phosphoenolpyruvate + dCDP | cytosol | 2.7.1.40 | - | -
rxn00517: ITP:pyruvate O2-phosphotransferase | Phosphoenolpyruvate + IDP => Pyruvate + ITP | cytosol | 2.7.1.40 | - | -
rxn90005 | Pyruvate + TTP <=> Phosphoenolpyruvate + dTDP | cytosol | 2.7.1.40 | - | -
rxn00557: ITP:D-fructose-6-phosphate 1-phosphotransferase | ITP + D-fructose-6-phosphate => IDP + D-fructose-1,6-bisphosphate | cytosol | 2.7.1.11 | - | -
rxn08067: adentylate kinase (ITP) | AMP + ITP <=> ADP + IDP | cytosol | 2.7.4.3 | - | -
rxn01348: ITP:Sedoheptulose 7-phosphate 1-phosphotransferase | ITP + Sedoheptulose7-phosphate => IDP + Sedoheptulose 1,7-bisphosphate | cytosol | 2.7.1.11 | - | -
rxn12239: 4-hydroxy-benzyl-alcohol dehydrogenase | NAD + 4-Hydroxy-benzylalcohol <=> NADH + H+ + p-Hydroxybenzaldehyde | cytosol | - | - | -
rxn00556: UTP:D-fructose-6-phosphate 1-phosphotransferase | UTP + D-fructose-6-phosphate => UDP + D-fructose-1,6-bisphosphate | cytosol | 2.7.1.11 | - | -
rxn01347: UTP:Sedoheptulose 7-phosphate 1-phosphotransferase | UTP + Sedoheptulose7-phosphate => UDP + Sedoheptulose 1,7-bisphosphate | cytosol | 2.7.1.11 | - | -
rxn09486: UDP-N-acetylglucosamine diphosphorylase | UTP + N-Acetyl-D-glucosamine1-phosphate <=> PPi + UDP-N-acetyl-D-galactosamine | cytosol | 2.7.7.23 | - | -
rxn09340: UDP-N-acetyl-D-galactosamine pyrophosphohydrolase (periplasm) | H2O + UDP-N-acetyl-D-galactosamine => UMP + N-Acetyl-D-galactosamine 1-phosphate | cytosol | 3.6.1.45 | - | -
rxn03902: UDPMurAc(oyl-L-Ala-D-gamma-Glu-L-Lys-D-Ala-D-Ala):undecaprenyl- | Undecaprenylphosphate + UDP-N-acetylmuramoyl-L-alanyl-D-glutamyl-L-lysyl-D-alanyl-D-alanine <=> UMP + N-acetylmuramoyl-L-alanyl-D-glutamyl-L-lysyl-D-alanyl-D-alanine-diphosphoundecaprenol | cytosol | 2.7.8.13 | - | -
rxn03405: UDP-N-acetylglucosamine-N-acetylmuramyl-(pentapeptide)pyrophosphoryl-undecaprenol N-acetylglucosamine transferase | UDP-N-acetylglucosamine + N-acetylmuramoyl-L-alanyl-D-glutamyl-L-lysyl-D-alanyl-D-alanine-diphosphoundecaprenol <=> UDP + Undecaprenyl-diphospho-N-acetylmuramoyl-(N-acetylglucosamine)-L-alanyl-D-glutamyl-L-lysyl-D-alanyl-D-alanine | cytosol | 2.4.1.227 | - | -
rxn08035: N-acetyl-D-galactosamine 1-phosphatase (periplasm) | H2O + N-Acetyl-D-galactosamine 1-phosphate => Phosphate + H+ + N-Acetyl-D-chondrosamine | cytosol | 3.1.3.10 | - | -
rxn03194: (S)-2-Aceto-2-hydroxybutanoate pyruvate-lyase (carboxylating) | 2-Oxobutyrate + 2-Hydroxyethyl-ThPP => TPP + 2-Aceto-2-hydroxybutanoate | cytosol | 2.2.1.6 | - | -
rxn04676: D-xylulose-5-phosphate:thiamin diphosphate | TPP + D-Xylulose5-phosphate <=> Glyceraldehyde3-phosphate + 2-(1,2-Dihydroxyethyl)-TPP | cytosol | 2.2.1.1, 2.2.1.3 | - | -
rxn04678: D-Sedoheptulose-7-phosphate:thiamin diphosphate | TPP + Sedoheptulose7-phosphate <=> ribose-5-phosphate + 2-(1,2-Dihydroxyethyl)-TPP | cytosol | 2.2.1.1 | - | -
rxn01346: CTP:Sedoheptulose 7-phosphate 1-phosphotransferase | CTP + Sedoheptulose7-phosphate => CDP + Sedoheptulose 1,7-bisphosphate | cytosol | 2.7.1.11 | - | -
rxn08306: CDP-diacylglycerol synthetase (n-C12:0) | CTP + 1,2-didodecanoyl-sn-glycerol 3-phosphate <=> PPi + CDP-1,2-didodecanoylglycerol | cytosol | 2.7.7.41 | - | -
rxn09108: Phosphatidylglycerol synthase (n-C12:0) | Glycerol-3-phosphate + CDP-1,2-didodecanoylglycerol <=> CMP + Phosphatidylglycerophosphate didodecanoyl | cytosol | 2.7.8.5 | - | -
rxn08307: CDP-diacylglycerol synthetase (n-C14:0) | CTP + 1,2-ditetradecanoyl-sn-glycerol 3-phosphate <=> PPi + CDP-1,2-ditetradecanoylglycerol | cytosol | 2.7.7.41 | - | -
rxn09109: Phosphatidylglycerol synthase (n-C14:0) | Glycerol-3-phosphate + CDP-1,2-ditetradecanoylglycerol <=> CMP + Phosphatidylglycerophosphate ditetradecanoyl | cytosol | 2.7.8.5 | - | -
rxn08308: CDP-diacylglycerol synthetase (n-C14:1) | CTP + 1,2-ditetradec-7-enoyl-sn-glycerol 3-phosphate <=> PPi + CDP-1,2-ditetradec-7-enoylglycerol | cytosol | 2.7.7.41 | - | -
rxn09110: Phosphatidylglycerol synthase (n-C14:1) | Glycerol-3-phosphate + CDP-1,2-ditetradec-7-enoylglycerol <=> CMP + Phosphatidylglycerophosphate ditetradec-7-enoyl | cytosol | 2.7.8.5 | - | -
rxn08309: CDP-diacylglycerol synthetase (n-C16:0) | CTP + 1,2-dihexadecanoyl-sn-glycerol 3-phosphate <=> PPi + CDP-1,2-dihexadecanoylglycerol | cytosol | 2.7.7.41 | - | -
rxn09111: Phosphatidylglycerol synthase (n-C16:0) | Glycerol-3-phosphate + CDP-1,2-dihexadecanoylglycerol => CMP + Phosphatidylglycerophosphate dihexadecanoyl | cytosol | 2.7.8.5 | - | -
rxn08310: CDP-diacylglycerol synthetase (n-C16:1) | CTP + 1,2-dihexadec-9-enoyl-sn-glycerol 3-phosphate <=> PPi + CDP-1,2-dihexadec-9-enoylglycerol | cytosol | 2.7.7.41 | - | -
rxn09112: Phosphatidylglycerol synthase (n-C16:1) | Glycerol-3-phosphate + CDP-1,2-dihexadec-9-enoylglycerol <=> CMP + Phosphatidylglycerophosphate dihexadec-9-enoyl | cytosol | 2.7.8.5 | - | -
rxn08311: CDP-diacylglycerol synthetase (n-C18:0) | CTP + 1,2-dioctadecanoyl-sn-glycerol 3-phosphate <=> PPi + CDP-1,2-dioctadecanoylglycerol | cytosol | 2.7.7.41 | - | -
rxn09113: Phosphatidylglycerol synthase (n-C18:0) | Glycerol-3-phosphate + CDP-1,2-dioctadecanoylglycerol <=> CMP + Phosphatidylglycerophosphate dioctadecanoyl | cytosol | 2.7.8.5 | - | -
rxn08312: CDP-diacylglycerol synthetase (n-C18:1) | CTP + 1,2-dioctadec-11-enoyl-sn-glycerol 3-phosphate <=> PPi + CDP-1,2-dioctadec-11-enoylglycerol | cytosol | 2.7.7.41 | - | -
rxn09114: Phosphatidylglycerol synthase (n-C18:1) | Glycerol-3-phosphate + CDP-1,2-dioctadec-11-enoylglycerol <=> CMP + Phosphatidylglycerophosphate dioctadec-11-enoyl | cytosol | 2.7.8.5 | - | -
rxn09237: ribonucleoside-triphosphate reductase (CTP) (flavodoxin) | CTP + flavodoxin (reduced) <=> H2O + dCTP + flavodoxin (oxidized) | cytosol | - | - | -
rxn08519: flavodoxin reductase (NADPH) | NADPH + H+ + flavodoxin (oxidized) <=> NADP + flavodoxin (reduced) | cytosol | 1.18.1.2 | - | -
rxn09235: ribonucleoside-triphosphate reductase (ATP) (flavodoxin) | ATP + flavodoxin (reduced) <=> H2O + dATP + flavodoxin (oxidized) | cytosol | - | - | -
rxn90003 | H+ + dATP + 3-Phosphoglycerate <=> dADP + 1,3-Bisphospho-D-glycerate | cytosol | 2.7.2.3 | - | -
rxn90002 | H+ + 3-Phosphoglycerate + dGTP <=> 1,3-Bisphospho-D-glycerate + dGDP | cytosol | 2.7.2.3 | - | -
rxn09616: mevalonate kinase (ctp) | CTP + Mevalonic acid => CDP + 5-phosphomevalonate | cytosol | 2.7.1.36 | - | -
rxn10003: phosphopantothenate-cysteine ligase | CTP + L-Cysteine + 4-phosphopantothenate => Phosphate + H+ + CDP + (R)-4'-Phosphopantothenoyl-L-cysteine | cytosol | 6.3.2.5 | - | -
rxn10220: isoheptadecanoyl-phosphatidate cytidylyltransferase | CTP + 1,2-diisoheptadecanoyl-sn-glycerol 3-phosphate <=> PPi + CDP-1,2-diisoheptadecanoylglycerol | cytosol | 2.7.7.41 | - | -
rxn10259: isoheptadecanoyl-CDPdiacylglycerol:sn-glycerol-3-phosphate 3-phosphatidyltransferase | Glycerol-3-phosphate + CDP-1,2-diisoheptadecanoylglycerol => CMP + Diisoheptadecanoylphosphatidylglycerophosphate | cytosol | 2.7.8.5 | - | -
rxn10221: anteisoheptadecanoyl-phosphatidate cytidylyltransferase | CTP + 1,2-dianteisoheptadecanoyl-sn-glycerol 3-phosphate <=> PPi + CDP-1,2-dianteisoheptadecanoylglycerol | cytosol | 2.7.7.41 | - | -
rxn10260: anteisoheptadecanoyl-CDPdiacylglycerol:sn-glycerol-3-phosphate 3-phosphatidyltransferase | Glycerol-3-phosphate + CDP-1,2-dianteisoheptadecanoylglycerol => CMP + Dianteisoheptadecanoylphosphatidylglycerophosphate | cytosol | 2.7.8.5 | - | -
rxn10222: isotetradecanoyl-phosphatidate cytidylyltransferase | CTP + 1,2-diisotetradecanoyl-sn-glycerol 3-phosphate <=> PPi + CDP-1,2-diisotetradecanoylglycerol | cytosol | 2.7.7.41 | - | -
rxn10261: isotetradecanoyl-CDPdiacylglycerol:sn-glycerol-3-phosphate 3-phosphatidyltransferase | Glycerol-3-phosphate + CDP-1,2-diisotetradecanoylglycerol => CMP + Diisotetradecanoylphosphatidylglycerophosphate | cytosol | 2.7.8.5 | - | -
rxn10223: isopentadecanoyl-phosphatidate cytidylyltransferase | CTP + 1,2-diisopentadecanoyl-sn-glycerol 3-phosphate <=> PPi + CDP-1,2-diisopentadecanoylglycerol | cytosol | 2.7.7.41 | - | -
rxn10262: isopentadecanoyl-CDPdiacylglycerol:sn-glycerol-3-phosphate 3-phosphatidyltransferase | Glycerol-3-phosphate + CDP-1,2-diisopentadecanoylglycerol => CMP + Diisopentadecanoylphosphatidylglycerophosphate | cytosol | 2.7.8.5 | - | -
rxn10224: anteisopentadecanoyl-phosphatidate cytidylyltransferase | CTP + 1,2-dianteisopentadecanoyl-sn-glycerol 3-phosphate <=> PPi + CDP-1,2-dianteisopentadecanoylglycerol | cytosol | 2.7.7.41 | - | -
rxn10263: anteisopentadecanoyl-CDPdiacylglycerol:sn-glycerol-3-phosphate 3-phosphatidyltransferase | Glycerol-3-phosphate + CDP-1,2-dianteisopentadecanoylglycerol => CMP + Dianteisopentadecanoylphosphatidylglycerophosphate | cytosol | 2.7.8.5 | - | -
rxn10225: isohexadecanoyl-phosphatidate cytidylyltransferase | CTP + 1,2-diisohexadecanoyl-sn-glycerol 3-phosphate <=> PPi + CDP-1,2-diisohexadecanoylglycerol | cytosol | 2.7.7.41 | - | -
rxn10264: isohexadecanoyl-CDPdiacylglycerol:sn-glycerol-3-phosphate 3-phosphatidyltransferase | Glycerol-3-phosphate + CDP-1,2-diisohexadecanoylglycerol => CMP + Diisohexadecanoylphosphatidylglycerophosphate | cytosol | 2.7.8.5 | - | -
rxn00558: D-Glucose-6-phosphate ketol-isomerase | D-glucose-6-phosphate <=> D-fructose-6-phosphate | cytosol | 5.3.1.9 | - | -
rxn00608: 6-Phospho-beta-D-glucosyl-(1,4)-D-gluxose glucohydrolase | H2O + cellobiose 6-phoshate => D-Glucose + D-glucose-6-phosphate | cytosol | 3.2.1.86 | - | -
rxn08129: Amylomaltase (maltohexaose) | Maltose + Maltohexaose <=> D-Glucose + Maltoheptaose | cytosol | 2.4.1.25 | - | -
rxn09502: Glucokinase | ATP + D-Glucose => ADP + beta-D-Glucose 6-phosphate | cytosol | 2.7.1.2 | - | -
rxn09978: beta-glucosidase (methyl-alpha-D-glucoside) | H2O + alpha-Methyl-D-glucoside <=> D-Glucose + Methanol | cytosol | 3.2.1.21 | - | -
rxn09979: beta-glucosidase | H2O + beta-Methylglucoside <=> D-Glucose + Methanol | cytosol | 3.2.1.21 | - | -
rxn00622: Glycerophosphodiester glycerophosphohydrolase | H2O + Glycerophosphodiester => Alcohol + Glycerol-3-phosphate | cytosol | 3.1.4.46 | - | -
rxn12013: thiol-containing-reductant:hydroperoxide oxidoreductase | H2O + Alcohol + R-S-S-R => 2 RSH + ROOH | cytosol | 1.11.1.15 | - | -
rxn07199: thiol-containing-reductant:hydroperoxide oxidoreductase | 2 RSH + ROOH <=> H2O + ROH + R-S-S-R | cytosol | 1.11.1.15 | - | -
rxn05269: G3POA_BS | Glycerol-3-phosphate + 0.1 Palmitoyl-CoA + 0.03 strcoa + 0.03 Myristoyl-CoA + 0.07 fa11coa + 0.17 fa12coa + 0.01 fa1coa + 0.2 fa3coa + 0.34 fa4coa + 0.05 fa6coa <=> CoA + 0.01 1ag3p_BS | cytosol | 2.3.1.15 | - | -
rxn10410: glycerol-3-phosphate O-acyltransferase | Glycerol-3-phosphate + 0.1 Palmitoyl-CoA + 0.03 strcoa + 0.03 Myristoyl-CoA + 0.07 Iso-C17:0 CoA + 0.17 Anteiso-C17:0 CoA + 0.01 Iso-C14:0 CoA + 0.2 Iso-C15:0 CoA + 0.34 Anteiso-C15:0 CoA + 0.05 Iso-C16:0 CoA <=> CoA + 0.01 1ag3p_BS | cytosol | 2.3.1.15 | - | -
rxn08546: glycerol-3-phosphate acyltransferase (C12:0) | Glycerol-3-phosphate + Dodecanoyl-ACP => ACP + 1-dodecanoyl-sn-glycerol 3-phosphate | cytosol | 2.3.1.15 | - | -
rxn08014: acyl-[acyl-carrier-protein] synthetase (n-C14:0) | ATP + H+ + Myristic acid + ACP <=> PPi + AMP + Myristoyl-ACP | cytosol | 6.2.1.20 | - | -
rxn08084: 1-tetradecanoyl-sn-glycerol 3-phosphate O-acyltransferase (n-C14:0) | Myristoyl-ACP + 1-tetradecanoyl-sn-glycerol 3-phosphate => ACP + 1,2-ditetradecanoyl-sn-glycerol 3-phosphate | cytosol | 2.3.1.51 | - | -
rxn08015: acyl-[acyl-carrier-protein] synthetase  (n-C14:1) | ATP + H+ + ACP + tetradecenoate <=> PPi + AMP + Tetradecenoyl-ACP | cytosol | 6.2.1.20 | - | -
rxn08085: 1-tetradec-7-enoyl-sn-glycerol 3-phosphate O-acyltransferase (n-C14:1) | Tetradecenoyl-ACP + 1-tetradec-7-enoyl-sn-glycerol 3-phosphate <=> ACP + 1,2-ditetradec-7-enoyl-sn-glycerol 3-phosphate | cytosol | 2.3.1.51 | - | -
rxn08016: acyl-[acyl-carrier-protein] synthetase  (n-C16:0) | ATP + H+ + Palmitate + ACP <=> PPi + AMP + Palmitoyl-ACP | cytosol | 6.2.1.20 | - | -
rxn08086: 1-hexadecanoyl-sn-glycerol 3-phosphate O-acyltransferase (n-C16:0) | Palmitoyl-ACP + 1-hexadecanoyl-sn-glycerol 3-phosphate => ACP + 1,2-dihexadecanoyl-sn-glycerol 3-phosphate | cytosol | 2.3.1.51 | - | -
rxn08017: acyl-[acyl-carrier-protein] synthetase  (n-C16:1) | ATP + H+ + ACP + hexadecenoate <=> PPi + AMP + Hexadecenoyl-ACP | cytosol | 6.2.1.20 | - | -
rxn08087: 1-hexadec-7-enoyl-sn-glycerol 3-phosphate O-acyltransferase (n-C16:1) | Hexadecenoyl-ACP + 1-hexadec-9-enoyl-sn-glycerol 3-phosphate => ACP + 1,2-dihexadec-9-enoyl-sn-glycerol 3-phosphate | cytosol | 2.3.1.51 | - | -
rxn08018: acyl-[acyl-carrier-protein] synthetase  (n-C18:1) | ATP + H+ + ACP + octadecenoate => PPi + AMP + Octadecenoyl-ACP | cytosol | 6.2.1.20 | - | -
rxn08089: 1-octadec-7-enoyl-sn-glycerol 3-phosphate O-acyltransferase (n-C18:1) | Octadecenoyl-ACP + 1-octadec-11-enoyl-sn-glycerol 3-phosphate <=> ACP + 1,2-dioctadec-11-enoyl-sn-glycerol 3-phosphate | cytosol | 2.3.1.51 | - | -
rxn08020: acyl-[acyl-carrier-protein] synthetase  (n-C12:0) | ATP + H+ + ddca + ACP <=> PPi + AMP + Dodecanoyl-ACP | cytosol | 6.2.1.20 | - | -
rxn08083: 1-tetradecanoyl-sn-glycerol 3-phosphate O-acyltransferase (n-C12:0) | Dodecanoyl-ACP + 1-dodecanoyl-sn-glycerol 3-phosphate => ACP + 1,2-didodecanoyl-sn-glycerol 3-phosphate | cytosol | 2.3.1.51 | - | -
rxn08022: acyl-[acyl-carrier-protein] synthetase  (n-C8:0) | ATP + H+ + octanoate + ACP <=> PPi + AMP + Octanoyl-ACP | cytosol | 6.2.1.20 | - | -
rxn08548: glycerol-3-phosphate acyltransferase (C14:1) | Glycerol-3-phosphate + Tetradecenoyl-ACP <=> ACP + 1-tetradec-7-enoyl-sn-glycerol 3-phosphate | cytosol | 2.3.1.15 | - | -
rxn08552: glycerol-3-phosphate acyltransferase (C18:1) | Glycerol-3-phosphate + Octadecenoyl-ACP <=> ACP + 1-octadec-11-enoyl-sn-glycerol 3-phosphate | cytosol | 2.3.1.15 | - | -
rxn08802: Lysophospholipase L1 (2-acylglycerophosphotidate, n-C18:1) (periplasm) | H2O + 1-octadec-11-enoyl-sn-glycerol 3-phosphate => H+ + Glycerol-3-phosphate + octadecenoate | cytosol | 3.1.1.5 | - | -
rxn08547: glycerol-3-phosphate acyltransferase (C14:0) | Glycerol-3-phosphate + Myristoyl-ACP => ACP + 1-tetradecanoyl-sn-glycerol 3-phosphate | cytosol | 2.3.1.15 | - | -
rxn08797: Lysophospholipase L1 (2-acylglycerophosphotidate, n-C14:0) (periplasm) | H2O + 1-tetradecanoyl-sn-glycerol 3-phosphate => H+ + Glycerol-3-phosphate + Myristic acid | cytosol | 3.1.1.5 | - | -
rxn08549: glycerol-3-phosphate acyltransferase (C16:0) | Glycerol-3-phosphate + Palmitoyl-ACP => ACP + 1-hexadecanoyl-sn-glycerol 3-phosphate | cytosol | 2.3.1.15 | - | -
rxn08799: Lysophospholipase L1 (2-acylglycerophosphotidate, n-C16:0) (periplasm) | H2O + 1-hexadecanoyl-sn-glycerol 3-phosphate => H+ + Glycerol-3-phosphate + Palmitate | cytosol | 3.1.1.5 | - | -
rxn08550: glycerol-3-phosphate acyltransferase (C16:1) | Glycerol-3-phosphate + Hexadecenoyl-ACP => ACP + 1-hexadec-9-enoyl-sn-glycerol 3-phosphate | cytosol | 2.3.1.15 | - | -
rxn08800: Lysophospholipase L1 (2-acylglycerophosphotidate, n-C16:1) (periplasm) | H2O + 1-hexadec-9-enoyl-sn-glycerol 3-phosphate => H+ + Glycerol-3-phosphate + hexadecenoate | cytosol | 3.1.1.5 | - | -
rxn08551: glycerol-3-phosphate acyltransferase (C18:0) | Glycerol-3-phosphate + Octadecanoyl-ACP => ACP + 1-octadecanoyl-sn-glycerol 3-phosphate | cytosol | 2.3.1.15 | - | -
rxn08088: 1-octadecanoyl-sn-glycerol 3-phosphate O-acyltransferase (n-C18:0) | Octadecanoyl-ACP + 1-octadecanoyl-sn-glycerol 3-phosphate => ACP + 1,2-dioctadecanoyl-sn-glycerol 3-phosphate | cytosol | 2.3.1.51 | - | -
rxn08801: Lysophospholipase L1 (2-acylglycerophosphotidate, n-C18:0) (periplasm) | H2O + 1-octadecanoyl-sn-glycerol 3-phosphate => H+ + Glycerol-3-phosphate + ocdca | cytosol | 3.1.1.5 | - | -
rxn10202: palmitoyl-glycerol-3-phosphate O-acyltransferase | Glycerol-3-phosphate + Palmitoyl-CoA => CoA + 1-hexadecanoyl-sn-glycerol 3-phosphate | cytosol | 2.3.1.15 | - | -
rxn10211: palmitoyl-1-acylglycerol-3-phosphate O-acyltransferase | Palmitoyl-CoA + 1-hexadecanoyl-sn-glycerol 3-phosphate => CoA + 1,2-dihexadecanoyl-sn-glycerol 3-phosphate | cytosol | 2.3.1.51 | - | -
rxn10203: myristoyl-glycerol-3-phosphate O-acyltransferase | Glycerol-3-phosphate + Myristoyl-CoA => CoA + 1-tetradecanoyl-sn-glycerol 3-phosphate | cytosol | 2.3.1.15 | - | -
rxn10212: myristoyl-1-acylglycerol-3-phosphate O-acyltransferase | Myristoyl-CoA + 1-tetradecanoyl-sn-glycerol 3-phosphate => CoA + 1,2-ditetradecanoyl-sn-glycerol 3-phosphate | cytosol | 2.3.1.51 | - | -
rxn10205: isoheptadecanoyl-glycerol-3-phosphate O-acyltransferase | Glycerol-3-phosphate + fa11coa => CoA + 1-isoheptadecanoyl-sn-glycerol 3-phosphate | cytosol | 2.3.1.15 | - | -
rxn10214: isoheptadecanoyl-1-acylglycerol-3-phosphate O-acyltransferase | fa11coa + 1-isoheptadecanoyl-sn-glycerol 3-phosphate => CoA + 1,2-diisoheptadecanoyl-sn-glycerol 3-phosphate | cytosol | 2.3.1.51 | - | -
rxn10206: anteisoheptadecanoyl-glycerol-3-phosphate O-acyltransferase | Glycerol-3-phosphate + fa12coa => CoA + 1-anteisoheptadecanoyl-sn-glycerol 3-phosphate | cytosol | 2.3.1.15 | - | -
rxn10215: anteisoheptadecanoyl-1-acylglycerol-3-phosphate O-acyltransferase | fa12coa + 1-anteisoheptadecanoyl-sn-glycerol 3-phosphate => CoA + 1,2-dianteisoheptadecanoyl-sn-glycerol 3-phosphate | cytosol | 2.3.1.51 | - | -
rxn10207: isotetradecanoyl-glycerol-3-phosphate O-acyltransferase | Glycerol-3-phosphate + fa1coa => CoA + 1-isotetradecanoyl-sn-glycerol 3-phosphate | cytosol | 2.3.1.15 | - | -
rxn10216: isotetradecanoyl-1-acylglycerol-3-phosphate O-acyltransferase | fa1coa + 1-isotetradecanoyl-sn-glycerol 3-phosphate => CoA + 1,2-diisotetradecanoyl-sn-glycerol 3-phosphate | cytosol | 2.3.1.51 | - | -
rxn10208: isopentadecanoyl-glycerol-3-phosphate O-acyltransferase | Glycerol-3-phosphate + fa3coa => CoA + 1-isopentadecanoyl-sn-glycerol 3-phosphate | cytosol | 2.3.1.15 | - | -
rxn10217: isopentadecanoyl-1-acylglycerol-3-phosphate O-acyltransferase | fa3coa + 1-isopentadecanoyl-sn-glycerol 3-phosphate => CoA + 1,2-diisopentadecanoyl-sn-glycerol 3-phosphate | cytosol | 2.3.1.51 | - | -
rxn10209: anteisopentadecanoyl-glycerol-3-phosphate O-acyltransferase | Glycerol-3-phosphate + fa4coa => CoA + 1-anteisopentadecanoyl-sn-glycerol 3-phosphate | cytosol | 2.3.1.15 | - | -
rxn10218: anteisopentadecanoyl-1-acylglycerol-3-phosphate O-acyltransferase | fa4coa + 1-anteisopentadecanoyl-sn-glycerol 3-phosphate => CoA + 1,2-dianteisopentadecanoyl-sn-glycerol 3-phosphate | cytosol | 2.3.1.51 | - | -
rxn10210: isohexadecanoyl-glycerol-3-phosphate O-acyltransferase | Glycerol-3-phosphate + fa6coa => CoA + 1-isohexadecanoyl-sn-glycerol 3-phosphate | cytosol | 2.3.1.15 | - | -
rxn10219: isohexadecanoyl-1-acylglycerol-3-phosphate O-acyltransferase | fa6coa + 1-isohexadecanoyl-sn-glycerol 3-phosphate => CoA + 1,2-diisohexadecanoyl-sn-glycerol 3-phosphate | cytosol | 2.3.1.51 | - | -
rxn07951: 2-acyl-glycerophospho-ethanolamine acyltransferase (n-C18:0) | ATP + H+ + ocdca + 2-Acyl-sn-glycero-3-phosphoethanolamine (n-C18:0) => PPi + AMP + phosphatidylethanolamine dioctadecanoyl | cytosol | 2.3.1.40 | - | -
rxn07965: 2-acyl-glycerophospho-glycerol acyltransferase (n-C18:0) | ATP + H+ + ocdca + 2-Acyl-sn-glycero-3-phosphoglycerol octadecanoyl => PPi + AMP + Phosphatidylglycerol dioctadecanoyl | cytosol | 2.3.1.40 | - | -
rxn08454: fatty-acid-CoA ligase (octadecanoate transport via vectoral Co-A coupling) | ATP + CoA + H+ + ocdca => PPi + AMP + strcoa | cytosol | 6.2.1.3 | - | -
rxn10213: stearoyl-1-acylglycerol-3-phosphate O-acyltransferase | strcoa + 1-octadecanoyl-sn-glycerol 3-phosphate => CoA + 1,2-dioctadecanoyl-sn-glycerol 3-phosphate | cytosol | 2.3.1.51 | - | -
rxn07950: 2-acyl-glycerophospho-ethanolamine acyltransferase (n-C16:1) | ATP + H+ + hexadecenoate + 2-Acyl-sn-glycero-3-phosphoethanolamine hexadec-9-enoyl => PPi + AMP + phosphatidylethanolamine dihexadec-9enoyl | cytosol | 2.3.1.40 | - | -
rxn07964: 2-acyl-glycerophospho-glycerol acyltransferase (n-C16:1) | ATP + H+ + hexadecenoate + 2-Acyl-sn-glycero-3-phosphoglycerol hexadec-9-enoyl => PPi + AMP + Phosphatidylglycerol dihexadec-9-enoyl | cytosol | 2.3.1.40 | - | -
rxn08453: fatty-acid-CoA ligase (hexadecenoate transport via vectoral Co-A coupling) | ATP + CoA + H+ + hexadecenoate => PPi + AMP + Hexadecenoyl-CoA | cytosol | 6.2.1.3 | - | -
rxn07949: 2-acyl-glycerophospho-ethanolamine acyltransferase (n-C16:0) | ATP + H+ + Palmitate + 2-Acyl-sn-glycero-3-phosphoethanolamine (n-C16:0) => PPi + AMP + phosphatidylethanolamine dihexadecanoyl | cytosol | 2.3.1.40 | - | -
rxn07963: 2-acyl-glycerophospho-glycerol acyltransferase (n-C16:0) | ATP + H+ + Palmitate + 2-Acyl-sn-glycero-3-phosphoglycerol hexadecanoyl => PPi + AMP + Phosphatidylglycerol dihexadecanoyl | cytosol | 2.3.1.40 | - | -
rxn07947: 2-acyl-glycerophospho-ethanolamine acyltransferase (n-C14:0) | ATP + H+ + Myristic acid + 2-Acyl-sn-glycero-3-phosphoethanolamine tetradecanoyl => PPi + AMP + phosphatidylethanolamine ditetradecanoyl | cytosol | 2.3.1.40 | - | -
rxn07961: 2-acyl-glycerophospho-glycerol acyltransferase (n-C14:0) | ATP + H+ + Myristic acid + 2-Acyl-sn-glycero-3-phosphoglycerol tetradecanoyl => PPi + AMP + Phosphatidylglycerol ditetradecanoyl | cytosol | 2.3.1.40 | - | -
rxn07952: 2-acyl-glycerophospho-ethanolamine acyltransferase (n-C18:1) | ATP + H+ + octadecenoate + 2-Acyl-sn-glycero-3-phosphoethanolamine octadec-11-enoyl => PPi + AMP + phosphatidylethanolamine dioctadec-11-enoyl | cytosol | 2.3.1.40 | - | -
rxn07966: 2-acyl-glycerophospho-glycerol acyltransferase (n-C18:1) | ATP + H+ + octadecenoate + 2-Acyl-sn-glycero-3-phosphoglycerol octadec-11-enoyl => PPi + AMP + Phosphatidylglycerol dioctadec-11-enoyl | cytosol | 2.3.1.40 | - | -
rxn08455: fatty-acid-CoA ligase (octadecenoate transport via vectoral Co-A coupling) | ATP + CoA + H+ + octadecenoate => PPi + AMP + Octadecenoyl-CoA | cytosol | 6.2.1.3 | - | -
rxn08798: Lysophospholipase L1 (2-acylglycerophosphotidate, n-C14:1) (periplasm) | H2O + 1-tetradec-7-enoyl-sn-glycerol 3-phosphate => H+ + Glycerol-3-phosphate + tetradecenoate | cytosol | 3.1.1.5 | - | -
rxn07948: 2-acyl-glycerophospho-ethanolamine acyltransferase (n-C14:1) | ATP + H+ + tetradecenoate + 2-Acyl-sn-glycero-3-phosphoethanolamine tetradec-7-enoyl => PPi + AMP + phosphatidylethanolamine ditetradec-7-enoyl | cytosol | 2.3.1.40 | - | -
rxn07962: 2-acyl-glycerophospho-glycerol acyltransferase (n-C14:1) | ATP + H+ + tetradecenoate + 2-Acyl-sn-glycero-3-phosphoglycerol tetradec-7-enoyl => PPi + AMP + Phosphatidylglycerol ditetradec-7-enoyl | cytosol | 2.3.1.40 | - | -
rxn08451: fatty-acid-CoA ligase (tetradecenoate transport via vectoral Co-A coupling) | ATP + CoA + H+ + tetradecenoate => PPi + AMP + Tetradecenoyl-CoA | cytosol | 6.2.1.3 | - | -
rxn09455: fatty-acyl-ACP hydrolase | H2O + Octadecenoyl-ACP => H+ + ACP + octadecenoate | cytosol | 3.1.2.14 | - | -
rxn08437: fatty-acyl-ACP hydrolase | H2O + Hexadecenoyl-ACP => H+ + ACP + hexadecenoate | cytosol | 3.1.2.14 | - | -
rxn08435: fatty-acyl-ACP hydrolase | H2O + Tetradecenoyl-ACP => H+ + ACP + tetradecenoate | cytosol | 3.1.2.14 | - | -
rxn08796: Lysophospholipase L1 (2-acylglycerophosphotidate, n-C12:0) (periplasm) | H2O + 1-dodecanoyl-sn-glycerol 3-phosphate => H+ + Glycerol-3-phosphate + ddca | cytosol | 3.1.1.5 | - | -
rxn07946: 2-acyl-glycerophospho-ethanolamine acyltransferase (n-C12:0) | ATP + H+ + ddca + 2-Acyl-sn-glycero-3-phosphoethanolamine dodecanoyl => PPi + AMP + phosphatidylethanolamine didodecanoyl | cytosol | 2.3.1.40 | - | -
rxn07960: 2-acyl-glycerophospho-glycerol acyltransferase (n-C12:0) | ATP + H+ + ddca + 2-Acyl-sn-glycero-3-phosphoglycerol dodecanoyl => PPi + AMP + Phosphatidylglycerol didodecanoyl | cytosol | 2.3.1.40 | - | -
rxn08449: fatty-acid-CoA ligase (dodecanoate transport via vectoral Co-A coupling) | ATP + CoA + H+ + ddca => PPi + AMP + Lauroyl-CoA | cytosol | 6.2.1.3 | - | -
rxn00889: sn-Glycero-3-phospho-1-inositol glycerophosphohydrolase | H2O + sn-glycero-3-Phospho-1-inositol => Glycerol-3-phosphate + L-Inositol | cytosol | 3.1.4.44, 3.1.4.46 | - | -
rxn00925: Phenol sulfate sulfohydrolase | H2O + Arylsulfate => Sulfate + H+ + Phenol | cytosol | 3.1.6.1 | - | -
rxn00955: S-(5-deoxy-D-ribos-5-yl)-L-homocysteine homocysteine-lyase | H2O + S-Ribosylhomocysteine => D-Ribose + Homocysteine | cytosol | 4.4.1.21 | - | -
rxn01683: N-D-ribosylpurine ribohydrolase | H2O + Nebularine <=> D-Ribose + Purine | cytosol | 3.2.2.1 | - | -
rxn01684: Purine nucleoside:orthophosphate ribosyltransferase | Phosphate + H+ + Nebularine <=> Purine + Ribose 1-phosphate | cytosol | 2.4.2.1 | - | -
rxn01650: Pyrimidine-nucleoside:orthophosphate alpha-D-ribosyltransferase | Phosphate + N-D-Ribosylpyrimidine <=> Pyrimidine + Ribose 1-phosphate | cytosol | 2.4.2.2 | - | -
rxn01228: Lactose 6-phosphate galactohydrolase | H2O + Lactose-6-phosphate => Phosphate + H+ + LACT | cytosol | 3.2.1.23 | - | -
rxn00816: Lactose galactohydrolase | H2O + LACT => D-Glucose + Galactose | cytosol | 3.2.1.108, 3.2.1.23 | - | -
rxn08582: aldose-1-epimerase | beta D-Galactose <=> Galactose | cytosol | 5.1.3.3 | - | -
rxn01321: N-Acyl-O-acetylneuraminate O-acetylesterase | H2O + N-Acetyl-O-acetylneuraminate => Acetate + H+ + Neu5Ac | cytosol | 3.1.1.53 | - | -
rxn01562: Pyrimidine-5'-nucleotide phosphoribo(deoxyribo)hydrolase | H2O + Pyrimidine 5'-nucleotide => 3 H+ + ribose-5-phosphate + Pyrimidine | cytosol | 3.2.2.10 | - | -
rxn01563: N-D-Ribosylpyrimidine ribohydrolase | H2O + N-D-Ribosylpyrimidine => H+ + D-Ribose + Pyrimidine | cytosol | 3.2.2.8 | - | -
rxn01982: 2-Acyl-sn-glycero-3-phosphocholine acylhydrolase | H2O + 3-Lysolecithin => Carboxylic acid + H+ + Glycerophosphocholine | cytosol | 3.1.1.5 | - | -
rxn02023: (R)-10-Hydroxystearate 10-hydro-lyase | H2O + Oleate => (R)-10-Hydroxystearate | cytosol | 4.2.1.53 | - | -
rxn02046: D-O-Phosphoserine phosphohydrolase | H2O + D-O-Phosphoserine => Phosphate + H+ + D-Serine | cytosol | 3.1.3.3 | - | -
rxn02138: dTDPglucose 4-epimerase | dTDPglucose <=> dTDP-galactose | cytosol | 5.1.3.2 | - | -
rxn02195: 3'-Ribonucleotide phosphohydrolase | H2O + 3'-Ribonucleotide => Phosphate + H+ + Ribonucleoside | cytosol | 3.1.3.6 | - | -
rxn02454: Nucleoside-2',3'-cyclic-phosphate 3'-nucleotidohydrolase | H2O + 2',3'-Cyclic nucleotide => Nucleoside 3'-phosphate | cytosol | 3.1.4.16 | - | -
rxn02581: Galactosylglycerol galactohydrolase | H2O + Galactosylglycerol => Glycerol + Galactose | cytosol | 3.2.1.23 | - | -
rxn00769: Glycerol hydro-lyase | Glycerol => H2O + Lactaldehyde | cytosol | 4.2.1.30 | - | -
rxn02875: N-Acetylmuramoyl-Ala amidohydrolase | H2O + N-Acetylmuramoyl-Ala <=> L-Alanine + N-Acetyl-D-muramoate | cytosol | 3.5.1.28 | - | -
rxn14346: N-Acetylmuramoyl-Ala amidohydrolase | H2O + N-Acetylmuramoyl-Ala <=> L-Alanine + N-Acetylmuramate | cytosol | 3.5.1.28 | - | -
rxn02922: Trihexosylceramide N-acetylhexosaminohydrolase | H2O + Globoside => N-Acetyl-D-chondrosamine + Trihexosylceramide | cytosol | 3.2.1.52 | - | -
rxn02936: 3-Phospho-D-erythronate hydro-lyase | 3-Phospho-D-erythronate <=> H2O + Phosphoenol-4-deoxy-3-tetrulosonate | cytosol | 4.2.1.11 | - | -
rxn03008: Androstan-3alpha,17beta-diol:NAD+ oxidoreductase | NADH + H+ + Androstanolone => NAD + Androstan-3alpha,17beta-diol | cytosol | 1.1.1.53 | - | -
rxn03094: Glycodeoxycholate amidohydrolase | H2O + Glycodeoxycholate <=> Glycine + Deoxycholate | cytosol | 3.5.1.24 | - | -
rxn03095: Taurodeoxycholate amidohydrolase | H2O + Taurodeoxycholate <=> Taurine + Deoxycholate | cytosol | 3.5.1.24 | - | -
rxn03102: 1-(1-Alkenyl)-sn-glycero-3-phosphocholine acylhydrolase | H2O + 1-Alkenylglycerophosphocholine => H+ + Glycerophosphocholine + Alkenate | cytosol | 3.1.1.5 | - | -
rxn03123: UDPgalactose:beta-D-galactosyl-1,4-N-acetyl-D-glucosamine | UDP-galactose + N-Acetyllactosamine <=> UDP + alpha-D-Galactosyl-1,3-beta-D-galactosyl-1,4-N-acetyl-D-glucosamine | cytosol | 2.4.1.87 | - | -
rxn03158: UDPgalactose:beta-D-galactosyl-beta-1,4-N-acetyl-D-glucosaminyl- | UDP-galactose + beta-D-Galactosyl-beta-1,4-N-acetyl-D-glucosaminylglycopeptide <=> UDP + alpha-D-Galactosyl-1,3-D-galactosylbeta-1,4-N-acetyglucosaminyl- glycopeptide | cytosol | 2.4.1.87 | - | -
rxn03264: ATP:L-methione S-adenosyltransferase | H2O + ATP + Selenomethionine <=> Phosphate + PPi + Se-Adenosylselenomethionine | cytosol | 2.5.1.6 | - | -
rxn03269: dTDP-6-deoxy-L-mannose:NADP+ 4-oxidoreductase | NADPH + H+ + GDP-4-oxo-L-rhamnose => NADP + GDP-L-rhamnose | cytosol | 1.1.1.133 | - | -
rxn03282 | NAD + 5beta-Cholestane-3alpha,7alpha,26-triol <=> NADH + H+ + 3alpha,7alpha-Dihydroxy-5beta-cholestan-26-al | cytosol | 1.1.1.1 | - | -
rxn03374: Selenocystathionine Lysteine-lyase (deaminating) | H2O + Selenocystathionine <=> NH3 + 2-Oxobutyrate + Selenocysteine | cytosol | 4.4.1.1 | - | -
rxn03462: Gal-beta1->3GalNAc-beta1->4Gal-beta1->4Glc-beta1->1'Cer | H2O + GA1 => Galactose + GA2 | cytosol | 3.2.1.23 | - | -
rxn02495: beta-D-Galactosyl-1,4-beta-D-glucosylceramide | H2O + GA2 => N-Acetyl-D-chondrosamine + LacCer | cytosol | 3.2.1.52 | - | -
rxn03465: Acylneuraminyl hydrolase | H2O + GQ1 => Neu5Ac + GT1b | cytosol | 3.2.1.18 | - | -
rxn03467 | H2O + GT1b => Neu5Ac + GD1b | cytosol | 3.2.1.18 | - | -
rxn03548 | trans-3-Chloro-2-propene-1-ol => 2 H+ + 3-Chloroallyl aldehyde | cytosol | 1.1.1.1 | - | -
rxn03549 | cis-3-Chloro-2-propene-1-ol => 2 H+ + 3-Chloroallyl aldehyde | cytosol | 1.1.1.1 | - | -
rxn03891: trans-hexaprenyltranstransferase | Isopentenyldiphosphate + all-trans-Hexaprenyl diphosphate => PPi + all-trans-Heptaprenyl diphosphate | cytosol | 2.5.1.30 | - | -
rxn12008 | Isopentenyldiphosphate + all-trans-Heptaprenyl diphosphate => PPi + Farnesylfarnesylgeraniol | cytosol | 2.5.1.- | - | -
rxn05028: (E)-octaprenyl-diphosphate:isopentenyl-diphosphate | Isopentenyldiphosphate + Farnesylfarnesylgeraniol => PPi + Solanesyl diphosphate | cytosol | 2.5.1.11 | - | -
rxn14012: (E)-nonaprenyl-diphosphate:isopentenyl-diphosphatenonaprenyltranstransferase | Isopentenyldiphosphate + Solanesyl diphosphate => PPi + all trans Decaprenyl diphosphate | cytosol | 2.5.1.- | - | -
rxn05030: di-trans,poly-cis-decaprenyl-diphosphate:isopentenyl-diphosphate | Isopentenyldiphosphate + all trans Decaprenyl diphosphate => PPi + Bactoprenyl diphosphate | cytosol | 2.5.1.31 | - | -
rxn08958: murein polymerizing transglycosylase 2 (three linked units) | Undecaprenyl-diphospho-N-acetylmuramoyl--N-acetylglucosamine-L-ala-D-glu-meso-2-6-diaminopimeloyl-D-ala-D-ala + two linked disacharide pentapeptide murein units (uncrosslinked, middle of chain) <=> Bactoprenyl diphosphate + three linked disacharide pentapeptide murein units (uncrosslinked, middle of chain) | cytosol | - | - | -
rxn08889: murein crosslinking transpeptidase 1A:(A2pm->D-ala) (periplasm) | three linked disacharide pentapeptide murein units (uncrosslinked, middle of chain) <=> 2 D-Alanine + three disacharide linked murein units (pentapeptide crosslinked tetrapeptide (A2pm->D-ala) tetrapeptide corsslinked tetrapeptide (A2pm->D-ala)) (middle of chain) | cytosol | - | - | -